A KEGG organism pathway
Organism: Halomonas sp. H10-59 (Prokaryotes > Bacteria > other Gammaproteobacteria > Oceanospirillales)
Genes are placed on KEGG's reference pathway by orthology. The organism may not use every step.
Only part of this genome's gene assignments is listed here.

## Reaction sequence 1 (genes listed for only part of it)
Step 1: Phosphoenolpyruvate => Oxaloacetate. Orthophosphate + Oxaloacetate <=> H2O + Phosphoenolpyruvate + CO2 (R00345, EC 4.1.1.31). Catalysed by phosphoenolpyruvate carboxylase: ppc (NFG57_07915).
Step 2: Oxaloacetate <=> L-Aspartate. Reaction R00355.
Step 3: L-Aspartate <=> Oxaloacetate. Reaction R00355.
Step 4: Oxaloacetate => Phosphoenolpyruvate. ATP + Oxaloacetate <=> ADP + Phosphoenolpyruvate + CO2 (R00341, EC 4.1.1.49). Catalysed by phosphoenolpyruvate carboxykinase (ATP): NFG57_04385.

## Further reactions
* D-Ribose 5-phosphate <=> D-Ribulose 5-phosphate (R01056, EC 5.3.1.6). Catalysed by ribose 5-phosphate isomerase A: rpiA (NFG57_00100).

This pathway is Carbon fixation in photosynthetic organisms - Halomonas sp. H10-59.
KEGG pathway hahq00710
Class: Metabolism > Energy metabolism
